Lactobacillus kefiri DSM 20587 = JCM 5818 (Tjmoutinho/Lactobacillus): Nicotinate and nicotinamide metabolism
Organism: Lentilactobacillus kefiri DSM 20587 = JCM 5818
12 reactions and 13 genes.
The model file names no subsystems; reactions are grouped by the subsystem or pathway that their identifiers have in BiGG, VMH, KEGG or MetaCyc, so a group may be only a fragment of its pathway.

1. ATP:NAD+ 2'-phosphotransferase (rxn00077_c), EC 2.7.1.23
   ATP + NAD ⇌ NADP + ADP + H+  (cytosol)
   Genes: 1423764_._5_._peg_._1354

2. Nicotinate D-ribonucleotide phosphohydrolase (rxn02400_c), EC 3.1.3.5
   H2O + Nicotinate ribonucleotide → Phosphate + Nicotinate D-ribonucleoside  (cytosol)
   Genes: 1423764_._5_._peg_._2132 or 1423764_._5_._peg_._2173

3. Nicotinate D-ribonucleoside:orthophosphate ribosyltransferase (rxn01647_c), EC 2.4.2.1
   Phosphate + Nicotinate D-ribonucleoside ⇌ H+ + Niacin + Ribose 1-phosphate  (cytosol)
   Genes: 1423764_._5_._peg_._436

4. Nicotinate D-ribonucleotide:diphosphate phosphoribosyltransferase (rxn01265_c), EC 2.4.2.11
   PPi + Nicotinate ribonucleotide ⇌ PRPP + Niacin  (cytosol)
   Genes: 1423764_._5_._peg_._23 or 1423764_._5_._peg_._380

5. Nicotinate-nucleotide:pyrophosphate phosphoribosyltransferase (carboxylating) (rxn02402_c), EC 2.4.2.19
   H+ + PRPP + Quinolinate → CO2 + PPi + Nicotinate ribonucleotide  (cytosol)
   Genes: 1423764_._5_._peg_._159 or 1423764_._5_._peg_._452

6. ATP:nicotinamide-nucleotide adenylyltransferase (rxn02155_c), EC 2.7.7.1, 2.7.7.18
   ATP + Nicotinate ribonucleotide ⇌ PPi + Deamido-NAD  (cytosol)
   Genes: 1423764_._5_._peg_._604 or 1423764_._5_._peg_._604

7. deamido-NAD+:ammonia ligase (AMP-forming) (rxn00138_c), EC 6.3.1.5, 6.3.5.1
   ATP + NH3 + Deamido-NAD → NAD + PPi + AMP + 2 H+  (cytosol)
   Genes: 1423764_._5_._peg_._24

8. N-Ribosylnicotinamide:orthophosphate ribosyltransferase (rxn01646_c), EC 2.4.2.1
   Phosphate + N-Ribosylnicotinamide ⇌ H+ + Nicotinamide + Ribose 1-phosphate  (cytosol)
   Genes: 1423764_._5_._peg_._436

9. Nicotinamide amidohydrolase (rxn00938_c), EC 3.5.1.19, 3.5.1.4
   H2O + Nicotinamide → NH3 + Niacin  (cytosol)
   Genes: 1423764_._5_._peg_._1072

10. Nicotinamide ribonucleotide phosphohydrolase (rxn01670_c), EC 3.1.3.5
   H2O + Nicotinamide ribonucleotide → Phosphate + N-Ribosylnicotinamide  (cytosol)
   Genes: 1423764_._5_._peg_._2132 or 1423764_._5_._peg_._2173

11. ATP:N-ribosylnicotinamide 5'-phosphotransferase (rxn01671_c), EC 2.7.1.22
   ATP + N-Ribosylnicotinamide ⇌ ADP + H+ + Nicotinamide ribonucleotide  (cytosol)
   Genes: 1423764_._5_._peg_._1964 or 1423764_._5_._peg_._1987

12. ATP:nicotinamide-nucleotide adenylyltransferase (rxn00105_c), EC 2.7.7.1, 2.7.7.18
   ATP + Nicotinamide ribonucleotide ⇌ NAD + PPi  (cytosol)
   Genes: 1423764_._5_._peg_._604

Genes: 1423764_._5_._peg_._2132, 1423764_._5_._peg_._2173, 1423764_._5_._peg_._159, 1423764_._5_._peg_._452, 1423764_._5_._peg_._1072, 1423764_._5_._peg_._604, 1423764_._5_._peg_._436, 1423764_._5_._peg_._23, 1423764_._5_._peg_._380, 1423764_._5_._peg_._1964, 1423764_._5_._peg_._1987, 1423764_._5_._peg_._1354, 1423764_._5_._peg_._24